EMBL GEMs Paraclostridium bifermentans ATCC 638: genome-scale metabolic model of Paraclostridium bifermentans ATCC 638
Built automatically with CarveMe from the RefSeq genome (Machado et al. 2018, PMID 30192979).

The model has 1259 reactions, 931 metabolites and 640 genes. Metabolites by compartment: cytosol 652, extracellular space 145, periplasm 134.
The model file names no subsystems; reactions are grouped by the subsystem or pathway that their identifiers have in BiGG, VMH, KEGG or MetaCyc, so a group may be only a fragment of its pathway.

Subsystems (reactions, genes):
- Exchange and demand reactions: 146, 0
- Cell Envelope Biosynthesis: 97, 32
- Glycerophospholipid metabolism: 96, 12
- Cofactor and Prosthetic Group Biosynthesis: 89, 72
- Transport, Inner Membrane: 88, 43
- Nucleotide Salvage Pathway: 88, 48
- Transport: 87, 99
- Alternate Carbon Metabolism: 65, 56
- Transport, Outer Membrane Porin: 53, 2
- Transport, extracellular: 37, 30
- Membrane Lipid Metabolism: 33, 12
- Purine and Pyrimidine Biosynthesis: 21, 22
- Inorganic Ion Transport and Metabolism: 21, 20
- Glycolysis / Gluconeogenesis: 19, 25
- Arginine and proline metabolism: 15, 14
- Tyrosine, Tryptophan, and Phenylalanine Metabolism: 14, 21
- Methionine Metabolism: 13, 7
- Reactions with no subsystem: 12, 16
- Murein Biosynthesis: 11, 6
- Threonine and Lysine Metabolism: 11, 11
- Pyruvate metabolism: 10, 13
- Amino acids and related molecules: 10, 6
- Cysteine Metabolism: 10, 11
- Murein Recycling: 10, 8
- Glycine and Serine Metabolism: 9, 11
- Folate Metabolism: 9, 11
- Nucleotides and nucleic acids: 8, 4
- Energy Metabolism: 8, 9
- Pentose phosphate pathway: 8, 7
- Alanine and Aspartate Metabolism: 7, 11
- 4 hydroxyphenylacetate catabolism: 6, 1
- Transport, Outer Membrane: 6, 2
- Nitrogen metabolism: 6, 4
- Histidine metabolism: 5, 5
- Carbohydrates and related molecules: 5, 3
- Oxidative Phosphorylation: 5, 7
- Glutamate metabolism: 5, 4
- Anaplerotic Reactions: 5, 4
- Aromatic Compound degradation: 4, 0
- Butanoate metabolism: 4, 6
- Wood Ljungadhl Pathway: 4, 12
- Pyrimidine metabolism: 4, 4
- Fatty Acid Metabolism: 4, 0
- Central Metabolism: 4, 8
- Sulfur metabolism: 4, 2
- Vitamins and Cofactor Biosynthesis: 3, 3
- Nucleotide Metabolism: 3, 3
- Starch and sucrose metabolism: 3, 3
- Purine metabolism: 3, 2
- Galactose metabolism: 3, 2
- Glyoxylate and dicarboxylate metabolism: 3, 2
- Methylglyoxal Metabolism: 3, 4
- NAD Metabolism: 3, 4
- Amino Acid Metabolism: 3, 1
- PHAs Metabolism: 2, 0
- Lipids: 2, 1
- Fatty Acid Degradation: 2, 1
- Thiamine metabolism: 2, 2
- Glycerolipid metabolism: 2, 3
- Alanine, aspartate and glutamate metabolism: 2, 2
- Glycine, serine and threonine metabolism: 2, 4
- Other Amino Acid Metabolism: 2, 2
- Folate biosynthesis: 2, 3
- Riboflavin metabolism: 2, 2
- Glucan Metabolism: 2, 1
- Glyoxylate Metabolism: 2, 1
- Valine, leucine, and isoleucine metabolism: 2, 2
- Biomass and maintenance functions: 2, 3
- Tyrosine metabolism: 1, 0
- Nucleotides: 1, 1
- Urea cycle/amino group metabolism: 1, 1
- Cellulose Metabolism: 1, 0
- Fructose and mannose metabolism: 1, 1
- Methane metabolism: 1, 2
- Citric Acid Cycle: 1, 2
- One carbon pool by folate: 1, 1
- Putative Transporters: 1, 1
- Calvin cycle/Pentose phosphate pathway: 1, 1
- Nitrite metabolism: 1, 1
- Laminarine Metabolism: 1, 1
- Photosynthesis: 1, 1
- Nicotinate and nicotinamide metabolism: 1, 1
- Nitrate Reduction Pathway: 1, 3
- Photorespiration/Glyoxylate Degredation: 1, 1
- TCA cycle: 1, 2
- Propanoate metabolism: 1, 2
- Redox Metabolism: 1, 1
- Raffinose Metabolism: 1, 1
- Oxidoreduction of electron transfer metabolites: 1, 0
- SUC transport: 1, 0
- Lipopolysaccharide biosynthesis: 1, 0
- Cofactor and Prosthetic Group Metabolism: 1, 2
- Glycine, serine, alanine, and threonine metabolism: 1, 1
- Tryptophan metabolism: 1, 4
- Aminosugar metabolism: 1, 2
- Aromatic Compounds Degradation, Toluene Pathway: 1, 0

Biomass reaction Biomass reaction: 0.000215957 10-Formyltetrahydrofolate + 0.497466 L-Alanine + 0.000215957 S-Adenosyl-L-methionine + 0.286451 L-Arginine + 0.233442 L-Asparagine + 0.233442 L-Aspartate + 52.4155 ATP + 0.00504062 Calcium + 0.00504062 Chloride + 0.000557809 Coenzyme A + 9.68419e-05 Co2+ + 0.129292 CTP + 0.000686609 Cu2+ + 0.0886878 L-Cysteine + 0.0253397 DATP + 0.0261638 DCTP + 0.0261638 DGTP + 0.0253397 DTTP + 0.000215957 Flavin adenine dinucleotide oxidized + 0.00650293 Fe2+ + 0.00756142 Fe3+ + 0.254849 L-Glutamine + 0.254849 L-Glutamate + 0.59329 Glycine + 0.208303 GTP + 47.0666 H2O + 0.0917461 L-Histidine + 0.281354 L-Isoleucine + 0.189029 Potassium + 0.436303 L-Leucine + 0.332324 L-Lysine + 0.148832 L-Methionine + 0.00840103 Magnesium + 0.000215957 5,10-Methylenetetrahydrofolate + 0.000669178 Mn2+ + 9.68419e-05 Menaquinol 8 + 0.00177318 Nicotinamide adenine dinucleotide + 0.000432883 Nicotinamide adenine dinucleotide phosphate + 0.179414 L-Phenylalanine + 0.214074 L-Proline + 0.000215957 Pyridoxal 5'-phosphate + 0.000215957 Riboflavin + 0.208977 L-Serine + 0.004201 Sulfate + 0.000215957 5,6,7,8-Tetrahydrofolate + 0.000215957 Thiamine diphosphate + 0.245675 L-Threonine + 0.0550478 L-Tryptophan + 0.133541 L-Tyrosine + 0.0968419 Undecaprenyl-diphospho-N-acetylmuramoyl-(N-acetylglucosamine)-L-ala-D-glu-meso-2,6-diaminopimeloyl-D-ala-D-ala + 0.139553 UTP + 0.409798 L-Valine + 0.000330231 Zinc => 52.2462 ADP + 52.2462 H+ + 52.242 Phosphate + 0.749462 Diphosphate